blankName (saracardoso/Metabolic_Models): Oxidative phosphorylation
Organism: Homo sapiens
10 reactions and 100 genes.

- H2O + PPi => H+ + 2 Pi in the endoplasmic reticulum. MAR03975 (EC 3.6.1.1), encoded by LHPP or PPA2 or PRUNE1 or PPA1. PMID 10542310, 16300924. Rhea 24577, 24576; KEGG R00004; MetaNetX MNXR100808.
- H2O + PPi => H+ + 2 Pi in the cytosol. MAR03977 (EC 3.6.1.1), encoded by LHPP or PPA2 or PRUNE1 or PPA1. PMID 10542310, 16300924. Rhea 24577, 24576; KEGG R00004; MetaNetX MNXR100808. Closed in the default model.
- H2O + PPi => H+ + 2 Pi in the peroxisome. MAR03979 (EC 3.6.1.1), encoded by LHPP or PPA2 or PRUNE1 or PPA1. PMID 10542310, 16300924. Rhea 24577, 24576; KEGG R00004; MetaNetX MNXR100808. Closed in the default model.
- FADH2 + ubiquinone <=> FAD + ubiquinol in the mitochondria. MAR06911 (EC 1.5.5.1), encoded by ETFB or ETFA or SDHC or ETFDH.
- H2O + PPi => H+ + 2 Pi in the mitochondria. MAR06912 (EC 3.6.1.1), encoded by LHPP or PPA2 or PRUNE1 or PPA1. PMID 10542310, 16300924. Rhea 24577, 24576; KEGG R00004; MetaNetX MNXR100808.
- ADP [mitochondria] + Pi [mitochondria] + 3 H+ [inner mitochondria] => ATP [mitochondria] + 2 H+ [mitochondria] + H2O [mitochondria]. MAR06916 (EC 3.6.1.3, 3.6.1.5, 3.6.3.1, 3.6.3.10, 3.6.3.14, 3.6.3.8, 3.6.3.9, 3.6.4.3, 3.6.4.4, 3.6.4.6, 3.6.4.12, 3.6.4.13), encoded by ATP5F1D and ATP5F1B and ATP5PB and ATP5F1E and ATP5MC2 and ATP5F1A and ATP5MC3 and ATP5PF and ATP5MJ and ATP5MC1 and ATP5F1C and ATP5MG and ATP5PD and ATP5ME and ATP5MK and MT-ATP6 and MT-ATP8 and ATP5MF and ATP5PO. PMID 2687158. KEGG R00086; MetaNetX MNXR96131, MNXR96136.
- 5 H+ [mitochondria] + NADH [mitochondria] + ubiquinone [mitochondria] => NAD+ [mitochondria] + ubiquinol [mitochondria] + 4 H+ [inner mitochondria]. MAR06921 (EC 1.6.5.3), encoded by NDUFAB1 and NDUFS1 and NDUFB4 and NDUFB2 and NDUFB7 and NDUFC1 and NDUFS8 and NDUFS7 and NDUFB3 and NDUFA8 and NDUFA1 and NDUFA5 and NDUFA10 and NDUFA2 and NDUFB5 and NDUFA9 and NDUFB10 and NDUFS6 and NDUFB11 and NDUFB9 and NDUFC2 and NDUFS2 and NDUFV3 and NDUFS4 and NDUFB6 and NDUFB8 and NDUFV1 and NDUFS5 and NDUFA3 and NDUFA11 and NDUFV2 and NDUFB1 and NDUFA12 and NDUFA6 and NDUFA13 and COXFA4 and MT-ND6 and MT-ND2 and MT-ND5 and MT-ND3 and MT-ND4 and MT-ND1 and MT-ND4L and NDUFS3. PMID 8443209. KEGG R02163; MetaNetX MNXR101870. Closed in the default model.
- 4 ferrocytochrome C [mitochondria] + 8 H+ [mitochondria] + O2 [mitochondria] => 4 ferricytochrome C [mitochondria] + 2 H2O [mitochondria] + 4 H+ [inner mitochondria]. MAR06914 (EC 1.9.3.1), encoded by COX6A1 and COX7A2 and COX6B1 and COX7C and COX4I2 and COX4I1 and COX7B and COX5B and COX6A2 and COX6B2 and COX7A1 and COX6C and COX7B2 and COX8A and COX5A and COX8C and MT-CO2 and MT-CO1 and MT-CO3. PMID 3030416. KEGG R00081; MetaNetX MNXR106380. Closed in the default model.
- 2 ferricytochrome C [mitochondria] + 2 H+ [mitochondria] + ubiquinol [mitochondria] => 2 ferrocytochrome C [mitochondria] + ubiquinone [mitochondria] + 4 H+ [inner mitochondria]. MAR06918 (EC 1.10.2.2), encoded by UQCRC1 and UQCR11 and UQCRC2 and UQCRB and UQCRQ and UQCRFS1 and UQCRH and CYC1 and UQCR10 and MT-CYB. PMID 459885. KEGG R02161; MetaNetX MNXR107339.
- 4 ferrocytochrome C [mitochondria] + 7.92 H+ [mitochondria] + O2 [mitochondria] => 4 ferricytochrome C [mitochondria] + 1.96 H2O [mitochondria] + 0.02 O2- [mitochondria] + 4 H+ [inner mitochondria]. CYOOm3i, encoded by COX6A1 and COX7A2 and COX6B1 and COX7C and COX4I2 and COX4I1 and COX7B and COX5B and COX6A2 and COX6B2 and COX7A1 and COX6C and COX7B2 and COX8A and COX5A and COX8C and MT-CO2 and MT-CO1 and MT-CO3.

Genes: LHPP, PPA2, PRUNE1, PPA1, ETFB, ETFA, SDHC, ETFDH, COX6A1, COX7A2, COX6B1, COX7C, COX4I2, COX4I1, COX7B, COX5B, COX6A2, COX6B2, COX7A1, COX6C, COX7B2, COX8A, COX5A, COX8C, MT-CO2, MT-CO1, MT-CO3, ATP5F1D, ATP5F1B, ATP5PB, ATP5F1E, ATP5MC2, ATP5F1A, ATP5MC3, ATP5PF, ATP5MJ, ATP5MC1, ATP5F1C, ATP5MG, ATP5PD, ATP5ME, ATP5MK, MT-ATP6, MT-ATP8, ATP5MF, ATP5PO, UQCRC1, UQCR11, UQCRC2, UQCRB, UQCRQ, UQCRFS1, UQCRH, CYC1, UQCR10, MT-CYB, NDUFAB1, NDUFS1, NDUFB4, NDUFB2, NDUFB7, NDUFC1, NDUFS8, NDUFS7, NDUFB3, NDUFA8, NDUFA1, NDUFA5, NDUFA10, NDUFA2, NDUFB5, NDUFA9, NDUFB10, NDUFS6, NDUFB11, NDUFB9, NDUFC2, NDUFS2, NDUFV3, NDUFS4, NDUFB6, NDUFB8, NDUFV1, NDUFS5, NDUFA3, NDUFA11, NDUFV2, NDUFB1, NDUFA12, NDUFA6, NDUFA13, COXFA4, MT-ND6, MT-ND2, MT-ND5, MT-ND3, MT-ND4, MT-ND1, MT-ND4L, NDUFS3